Biosynthesis of nucleotide sugars - Perca flavescens (yellow perch)
KEGG pathway pflv01250
Organism: Perca flavescens (yellow perch) (Eukaryotes > Animals > Fishes > other Teleostei)
Projected from a reference pathway through KEGG orthologs, so not all of it need apply to this organism.
Class: Pathway map

CMP-Neu5Ac/Neu5Gc biosynthesis, animals, UDP-GlcNAc => CMP-Neu5Ac => CMP-Neu5Gc (module M00955, complete in this genome):
(1) UDP-N-acetyl-alpha-D-glucosamine => N-Acetyl-D-mannosamine. UDP-N-acetyl-alpha-D-glucosamine + H2O <=> N-Acetyl-D-mannosamine + UDP (R00414, EC 3.2.1.183). Catalysed by bifunctional UDP-N-acetylglucosamine 2-epimerase / N-acetylmannosamine kinase: gne (114572183).
(2) N-Acetyl-D-mannosamine => N-Acetyl-D-mannosamine 6-phosphate. ATP + N-Acetyl-D-mannosamine <=> ADP + N-Acetyl-D-mannosamine 6-phosphate (R02705, EC 2.7.1.60). Catalysed by bifunctional UDP-N-acetylglucosamine 2-epimerase / N-acetylmannosamine kinase: gne.
(3) N-Acetyl-D-mannosamine 6-phosphate => N-Acetylneuraminate 9-phosphate. N-Acetylneuraminate 9-phosphate + Orthophosphate <=> N-Acetyl-D-mannosamine 6-phosphate + Phosphoenolpyruvate + H2O (R04435, EC 2.5.1.56, 2.5.1.57). Catalysed by sialic acid synthase: nansa (114570372).
(4) N-Acetylneuraminate 9-phosphate => N-Acetylneuraminate. N-Acetylneuraminate 9-phosphate + H2O <=> N-Acetylneuraminate + Orthophosphate (R01805, EC 3.1.3.29). Catalysed by N-acylneuraminate-9-phosphatase: nanp (114572243).
(5) N-Acetylneuraminate <=> CMP-N-acetylneuraminate. CTP + N-Acetylneuraminate <=> Diphosphate + CMP-N-acetylneuraminate (R01117, EC 2.7.7.43). Catalysed by N-acylneuraminate/3-deoxy-D-glycero-D-galacto-nononate cytidylyltransferase: cmasa (114573918).
(6) CMP-N-acetylneuraminate <=> CMP-N-glycoloylneuraminate. CMP-N-acetylneuraminate + 2 Ferrocytochrome b5 + Oxygen + 2 H+ <=> CMP-N-glycoloylneuraminate + 2 Ferricytochrome b5 + H2O (R01115, EC 1.14.18.2). Catalysed by CMP-N-acetylneuraminate monooxygenase: cmah (114549852).

UDP-GlcNAc biosynthesis, eukaryotes, Fru-6P => UDP-GlcNAc (module M00892, complete in this genome):
(1) D-Fructose 6-phosphate => D-Glucosamine 6-phosphate. L-Glutamine + D-Fructose 6-phosphate <=> L-Glutamate + D-Glucosamine 6-phosphate (R00768, EC 2.6.1.16). Catalysed by glutamine---fructose-6-phosphate transaminase (isomerizing): gfpt1 (114555402), gfpt2 (114562722).
(2) D-Glucosamine 6-phosphate => N-Acetyl-D-glucosamine 6-phosphate. Acetyl-CoA + D-Glucosamine 6-phosphate <=> CoA + N-Acetyl-D-glucosamine 6-phosphate (R02058, EC 2.3.1.4). Catalysed by glucosamine-phosphate N-acetyltransferase: gnpnat1 (114556490).
(3) N-Acetyl-D-glucosamine 6-phosphate <=> N-Acetyl-alpha-D-glucosamine 1-phosphate (R08193, EC 5.4.2.3). Catalysed by phosphoacetylglucosamine mutase: pgm3 (114573156).
(4) N-Acetyl-alpha-D-glucosamine 1-phosphate => UDP-N-acetyl-alpha-D-glucosamine. UTP + N-Acetyl-alpha-D-glucosamine 1-phosphate <=> Diphosphate + UDP-N-acetyl-alpha-D-glucosamine (R00416, EC 2.7.7.23). Catalysed by UDP-N-acetylglucosamine/UDP-N-acetylgalactosamine diphosphorylase: uap1 (114561332), uap1l1 (114571501).

UDP-Glc biosynthesis, Glc => UDP-Glc (module M00549, complete in this genome):
(1) alpha-D-Glucose => alpha-D-Glucose 6-phosphate. ATP + alpha-D-Glucose <=> ADP + alpha-D-Glucose 6-phosphate (R01786, EC 2.7.1.1, 2.7.1.2). Catalysed by hexokinase: 114548334, hk2 (114555173), 114557384, hkdc1 (114557400), 114567138; glucokinase: gck (114555604).
(2) alpha-D-Glucose 6-phosphate => D-Glucose 1-phosphate. D-Glucose 1-phosphate <=> alpha-D-Glucose 6-phosphate (R00959, EC 5.4.2.2). Catalysed by phosphoglucomutase: pgm1 (114561410), 114565099; phosphoglucomutase / phosphopentomutase: pgm2 (114568059).
(3) D-Glucose 1-phosphate => UDP-glucose. UTP + D-Glucose 1-phosphate <=> Diphosphate + UDP-glucose (R00289, EC 2.7.7.9). Catalysed by UTP--glucose-1-phosphate uridylyltransferase: 114569409, ugp2b (114572149).

GDP-Man biosynthesis, Man => GDP-Man (module M01015, complete in this genome):
(1) D-Mannose => D-Mannose 6-phosphate. ATP + D-Mannose <=> ADP + D-Mannose 6-phosphate (R01326, EC 2.7.1.1). Catalysed by hexokinase: 114548334, hk2, 114557384, hkdc1, 114567138.
(2) D-Mannose 6-phosphate <=> D-Mannose 1-phosphate (R01818, EC 5.4.2.8). Catalysed by phosphomannomutase: pmm1 (114569694), pmm2 (114571240).
(3) D-Mannose 1-phosphate => GDP-mannose. GTP + D-Mannose 1-phosphate <=> Diphosphate + GDP-mannose (R00885, EC 2.7.7.13). Catalysed by mannose-1-phosphate guanylyltransferase: gmppb (114554479), gmppaa (114564033).

UDP-Gal biosynthesis, Gal => UDP-Gal (module M00554, complete in this genome):
(1) alpha-D-Galactose => alpha-D-Galactose 1-phosphate. ATP + alpha-D-Galactose <=> ADP + alpha-D-Galactose 1-phosphate (R01092, EC 2.7.1.6). Catalysed by galactokinase: galk1 (114548286).
(2) alpha-D-Galactose 1-phosphate => UDP-alpha-D-galactose. UDP-glucose + alpha-D-Galactose 1-phosphate <=> D-Glucose 1-phosphate + UDP-alpha-D-galactose (R00955, EC 2.7.7.12). Catalysed by UDPglucose--hexose-1-phosphate uridylyltransferase: galt (114571008).

GDP-L-Fuc biosynthesis, GDP-Man => GDP-L-Fuc (module M01016, complete in this genome):
(1) GDP-mannose => GDP-4-dehydro-6-deoxy-D-mannose. GDP-mannose <=> GDP-4-dehydro-6-deoxy-D-mannose + H2O (R00888, EC 4.2.1.47). Catalysed by GDPmannose 4,6-dehydratase: gmds (114561668).
(2) GDP-4-dehydro-6-deoxy-D-mannose => GDP-L-fucose. GDP-L-fucose + NADP+ <=> GDP-4-dehydro-6-deoxy-D-mannose + NADPH + H+ (R05692, EC 1.1.1.271). Catalysed by GDP-L-fucose synthase: tsta3 (114561607), 114569601.

GDP-L-Fuc biosynthesis, L-Fuc => GDP-L-Fuc (module M01001, complete in this genome):
(1) L-Fucose => L-Fucose 1-phosphate. ATP + L-Fucose <=> ADP + L-Fucose 1-phosphate (R03161, EC 2.7.1.52). Catalysed by fucokinase: fcsk (114560129).
(2) L-Fucose 1-phosphate => GDP-L-fucose. GTP + L-Fucose 1-phosphate <=> Diphosphate + GDP-L-fucose (R01951, EC 2.7.7.30). Catalysed by fucose-1-phosphate guanylyltransferase: fpgt (114561135).

UDP-Xyl/L-Ara biosynthesis, UDP-Glc => UDP-Xyl => UDP-L-Ala (module M00997, partly present):
(1) UDP-glucose => UDP-glucuronate. UDP-glucose + H2O + 2 NAD+ <=> UDP-glucuronate + 2 NADH + 2 H+ (R00286, EC 1.1.1.22). Catalysed by UDPglucose 6-dehydrogenase: ugdh (114547245).
(2) UDP-glucuronate => UDP-D-xylose. UDP-glucuronate <=> UDP-D-xylose + CO2 (R01384, EC 4.1.1.35). Catalysed by UDP-glucuronate decarboxylase: uxs1 (114563822).
(3) UDP-D-xylose <=> UDP-L-arabinose. Reaction R01473. No gene is listed for this step.

UDP-GlcA biosynthesis, myo-inositol => GlcA => UDP-GlcA (module M00994, partly present):
(1) myo-Inositol => D-Glucuronate. myo-Inositol + Oxygen <=> D-Glucuronate + H2O (R01184, EC 1.13.99.1). Catalysed by inositol oxygenase: miox (114560786).
(2) D-Glucuronate => D-Glucuronate 1-phosphate. ATP + D-Glucuronate <=> ADP + D-Glucuronate 1-phosphate (R01476, EC 2.7.1.43). Catalysed by glucuronokinase: gkup (114552527).
(3) D-Glucuronate 1-phosphate => UDP-glucuronate. Reaction R01381. No gene is listed for this step.

Further reactions:
  dTDP-glucose => dTDP-4-oxo-6-deoxy-D-glucose. dTDP-glucose <=> dTDP-4-oxo-6-deoxy-D-glucose + H2O (R06513, EC 4.2.1.46). Catalysed by dTDP-glucose 4,6-dehydratase: tgds (114551102).
  D-Fructose 6-phosphate <=> D-Mannose 6-phosphate. D-Mannose 6-phosphate <=> D-Fructose 6-phosphate (R00772, EC 5.3.1.8). Catalysed by mannose-6-phosphate isomerase: mpi (114560374).
  N-Acetyl-alpha-D-galactosamine 1-phosphate => UDP-N-acetyl-D-galactosamine. UTP + N-Acetyl-alpha-D-galactosamine 1-phosphate <=> Diphosphate + UDP-N-acetyl-D-galactosamine (R10183, EC 2.7.7.83). Catalysed by UDP-N-acetylglucosamine/UDP-N-acetylgalactosamine diphosphorylase: uap1, uap1l1.
  D-Mannose 6-phosphate => 3-Deoxy-D-glycero-D-galacto-non-2-ulopyranosonate 9-phosphate. Phosphoenolpyruvate + D-Mannose 6-phosphate + H2O <=> 3-Deoxy-D-glycero-D-galacto-non-2-ulopyranosonate 9-phosphate + Orthophosphate (R11439, EC 2.5.1.132). Catalysed by sialic acid synthase: nansa.
  3-Deoxy-D-glycero-D-galacto-non-2-ulopyranosonate => CMP-3-deoxy-D-glycero-D-galacto-non-2-ulopyranosonate. CTP + 3-Deoxy-D-glycero-D-galacto-non-2-ulopyranosonate <=> Diphosphate + CMP-3-deoxy-D-glycero-D-galacto-non-2-ulopyranosonate (R11441, EC 2.7.7.92). Catalysed by N-acylneuraminate/3-deoxy-D-glycero-D-galacto-nononate cytidylyltransferase: cmasa.
  N-Acetyl-D-glucosamine => N-Acetyl-D-glucosamine 6-phosphate. ATP + N-Acetyl-D-glucosamine <=> ADP + N-Acetyl-D-glucosamine 6-phosphate (R01201, EC 2.7.1.59). Catalysed by N-acetylglucosamine kinase: nagk (114545877).
  UDP-glucose <=> UDP-alpha-D-galactose (R00291, EC 5.1.3.2). Catalysed by UDP-glucose 4-epimerase: gale (114546945).
  alpha-D-Glucose 6-phosphate <=> D-Fructose 6-phosphate (R13199, EC 5.3.1.9). Catalysed by glucose-6-phosphate isomerase: gpib (114552509), gpia (114560177).
  D-Fructose => D-Fructose 6-phosphate. ATP + D-Fructose <=> ADP + D-Fructose 6-phosphate (R00760, EC 2.7.1.1). Catalysed by hexokinase: 114548334, hk2, 114557384, hkdc1, 114567138.
  D-Glucosamine => D-Glucosamine 6-phosphate. ATP + D-Glucosamine <=> ADP + D-Glucosamine 6-phosphate (R01961, EC 2.7.1.1). Catalysed by hexokinase: 114548334, hk2, 114557384, hkdc1, 114567138.
  N-Acetyl-D-galactosamine => N-Acetyl-alpha-D-galactosamine 1-phosphate. N-Acetyl-D-galactosamine + ATP <=> N-Acetyl-alpha-D-galactosamine 1-phosphate + ADP (R08967, EC 2.7.1.157). Catalysed by N-acetylgalactosamine kinase: galk2 (114560168).

Modules complete in this genome:
  UDP-Glc biosynthesis, Glc => UDP-Glc (M00549)
  UDP-Gal biosynthesis, Gal => UDP-Gal (M00554)
  UDP-GlcNAc biosynthesis, eukaryotes, Fru-6P => UDP-GlcNAc (M00892)
  CMP-Neu5Ac/Neu5Gc biosynthesis, animals, UDP-GlcNAc => CMP-Neu5Ac => CMP-Neu5Gc (M00955)
  GDP-L-Fuc biosynthesis, GDP-Man => GDP-L-Fuc (M01016)
  UDP-GlcNAc biosynthesis, GlcNAc => UDP-GlcNAc (M01003)
  GDP-Man biosynthesis, Man => GDP-Man (M01015)
  GDP-L-Fuc biosynthesis, L-Fuc => GDP-L-Fuc (M01001)
  GDP-Man biosynthesis, Fru-6P => GDP-Man (M01000)
